Glycerophospholipid metabolism in Yersinia pseudotuberculosis B 7194 (part 2 of 2)
Subsystem of AGORA2 Yersinia pseudotuberculosis B 7194, a genome-scale metabolic model of Yersinia pseudotuberculosis B 7194, version 2.01. It holds 207 reactions and 78 genes.

- proton + Phosphatidylserine (14-methyl-hexadecanoyl, anteiso-C17) => Carbon dioxide + Phosphatidylethanolamine (14-methyl-hexadecanoyl, anteiso-C17) in the cytosol. anteisoheptadecanoyl-phosphatidylserine decarboxylase (EC 4.1.1.65), encoded by QZ34_RS16640.
- Glycerol 3-phosphate + proton + fa1coa,Iso-C14:0 CoA Isotetradecanoyl-CoA => 1-isotetradecanoyl-sn-glycerol 3-phosphate (12-methyl-tridecanoyl, iso-C14) + Coenzyme A in the cytosol. isotetradecanoyl-glycerol-3-phosphate O-acyltransferase (EC 2.3.1.15), encoded by (QZ34_RS14715 or plsY [WP_002217581.1]) or (QZ34_RS10770 and QZ34_RS02660).
- 1-isotetradecanoyl-sn-glycerol 3-phosphate (12-methyl-tridecanoyl, iso-C14) + fa1coa,Iso-C14:0 CoA Isotetradecanoyl-CoA => Coenzyme A + proton + 1,2-diisotetradecanoyl-sn-glycerol 3-phosphate (12-methyl-tridecanoyl, iso-C14) in the cytosol. isotetradecanoyl-1-acylglycerol-3-phosphate O-acyltransferase (EC 2.3.1.51), encoded by EL213_RS15000 [WP_002209768.1] or QZ34_RS07305 or QZ34_RS08640 or WP_002212177.1.
- CTP + proton + 1,2-diisotetradecanoyl-sn-glycerol 3-phosphate (12-methyl-tridecanoyl, iso-C14) => CDP-1,2-diisotetradecanoylglycerol (12-methyl-tridecanoyl, iso-C14) + Diphosphate in the cytosol. isotetradecanoyl-phosphatidate cytidylyltransferase (EC 2.7.7.41), encoded by WP_002209769.1 or QZ34_RS04320 or QZ34_RS07300 or WP_002212137.1.
- CDP-1,2-diisotetradecanoylglycerol (12-methyl-tridecanoyl, iso-C14) + Glycerol 3-phosphate => CMP + proton + Phosphatidylglycerophosphate (12-methyltridecanoyl, iso-C14) in the cytosol. isotetradecanoyl-CDPdiacylglycerolsn-glycerol-3-phosphate 3-phosphatidyltransferase (EC 2.7.8.5), encoded by QZ34_RS07295 or pgsA [WP_002220475.1] or QZ34_RS03115.
- Water + Phosphatidylglycerophosphate (12-methyltridecanoyl, iso-C14) => Phosphatidylglycerol (12-methyltridecanoyl, iso-C14) + hydrogenphosphate in the cytosol. isotetradecanoyl-Phosphatidylglycerophosphate phosphohydrolase (EC 3.1.3.27), encoded by (pgpA [WP_002208663.1] or QZ34_RS13270) or (QZ34_RS01630 or pgpB [WP_002210617.1]).
- CDP-1,2-diisotetradecanoylglycerol (12-methyl-tridecanoyl, iso-C14) + L-serine => CMP + proton + Phosphatidylserine (12-methyl-tridecanoyl, iso-C14) in the cytosol. isotetradecanoyl-CDPdiacylglycerol-serine O-phosphatidyltransferase (EC 2.7.8.8), encoded by QZ34_RS16430.
- proton + Phosphatidylserine (12-methyl-tridecanoyl, iso-C14) => Carbon dioxide + Phosphatidylethanolamine (12-methyl-tridecanoyl, iso-C14) in the cytosol. isotetradecanoyl-phosphatidylserine decarboxylase (EC 4.1.1.65), encoded by QZ34_RS16640.
- Glycerol 3-phosphate + proton + fa3coa,Iso-C15:0 CoA Isopentadecanoyl-CoA => 1-isopentadecanoyl-sn-glycerol 3-phosphate (13-methyl-tetradecanoyl, iso-C15) + Coenzyme A in the cytosol. isopentadecanoyl-glycerol-3-phosphate O-acyltransferase (EC 2.3.1.15), encoded by (QZ34_RS14715 or plsY [WP_002217581.1]) or (QZ34_RS02660 and QZ34_RS10770).
- 1-isopentadecanoyl-sn-glycerol 3-phosphate (13-methyl-tetradecanoyl, iso-C15) + fa3coa,Iso-C15:0 CoA Isopentadecanoyl-CoA => Coenzyme A + proton + 1,2-diisopentadecanoyl-sn-glycerol 3-phosphate (13-methyl-tetradecanoyl, iso-C15) in the cytosol. isopentadecanoyl-1-acylglycerol-3-phosphate O-acyltransferase (EC 2.3.1.51), encoded by EL213_RS15000 [WP_002209768.1] or QZ34_RS07305 or QZ34_RS08640 or WP_002212177.1.
- CTP + proton + 1,2-diisopentadecanoyl-sn-glycerol 3-phosphate (13-methyl-tetradecanoyl, iso-C15) => CDP-1,2-diisopentadecanoylglycerol (13-methyl-tetradecanoyl, iso-C15) + Diphosphate in the cytosol. isopentadecanoyl-phosphatidate cytidylyltransferase (EC 2.7.7.41), encoded by WP_002209769.1 or QZ34_RS04320 or QZ34_RS07300 or WP_002212137.1.
- CDP-1,2-diisopentadecanoylglycerol (13-methyl-tetradecanoyl, iso-C15) + Glycerol 3-phosphate => CMP + proton + Phosphatidylglycerophosphate (13-methyltetradecanoyl, iso-C15) in the cytosol. isopentadecanoyl-CDPdiacylglycerolsn-glycerol-3-phosphate 3-phosphatidyltransferase (EC 2.7.8.5), encoded by QZ34_RS03115 or QZ34_RS07295 or pgsA [WP_002220475.1].
- Water + Phosphatidylglycerophosphate (13-methyltetradecanoyl, iso-C15) => Phosphatidylglycerol (13-methyltetradecanoyl, iso-C15) + hydrogenphosphate in the cytosol. isopentadecanoyl-Phosphatidylglycerophosphate phosphohydrolase (EC 3.1.3.27), encoded by (pgpA [WP_002208663.1] or QZ34_RS13270) or (pgpB [WP_002210617.1] or QZ34_RS01630).
- CDP-1,2-diisopentadecanoylglycerol (13-methyl-tetradecanoyl, iso-C15) + L-serine => CMP + proton + Phosphatidylserine (13-methyl-tetradecanoyl, iso-C15) in the cytosol. isopentadecanoyl-CDPdiacylglycerol-serine O-phosphatidyltransferase (EC 2.7.8.8), encoded by QZ34_RS16430.
- proton + Phosphatidylserine (13-methyl-tetradecanoyl, iso-C15) => Carbon dioxide + Phosphatidylethanolamine (13-methyl-tetradecanoyl, iso-C15) in the cytosol. isopentadecanoyl-phosphatidylserine decarboxylase (EC 4.1.1.65), encoded by QZ34_RS16640.
- Glycerol 3-phosphate + proton + fa6coa,Iso-C16:0 CoA Isohexadecanoyl-CoA => 1-isohexadecanoyl-sn-glycerol 3-phosphate (14-methyl-pentadecanoyl, iso-C16) + Coenzyme A in the cytosol. isohexadecanoyl-glycerol-3-phosphate O-acyltransferase (EC 2.3.1.15), encoded by (QZ34_RS14715 or plsY [WP_002217581.1]) or (QZ34_RS02660 and QZ34_RS10770).
- 1-isohexadecanoyl-sn-glycerol 3-phosphate (14-methyl-pentadecanoyl, iso-C16) + fa6coa,Iso-C16:0 CoA Isohexadecanoyl-CoA => Coenzyme A + proton + 1,2-diisohexadecanoyl-sn-glycerol 3-phosphate (14-methyl-pentadecanoyl, iso-C16) in the cytosol. isohexadecanoyl-1-acylglycerol-3-phosphate O-acyltransferase (EC 2.3.1.51), encoded by WP_002212177.1 or QZ34_RS08640 or QZ34_RS07305 or EL213_RS15000 [WP_002209768.1].
- CTP + proton + 1,2-diisohexadecanoyl-sn-glycerol 3-phosphate (14-methyl-pentadecanoyl, iso-C16) => CDP-1,2-diisohexadecanoylglycerol (14-methyl-pentadecanoyl, iso-C16) + Diphosphate in the cytosol. isohexadecanoyl-phosphatidate cytidylyltransferase (EC 2.7.7.41), encoded by WP_002212137.1 or WP_002209769.1 or QZ34_RS07300 or QZ34_RS04320.
- CDP-1,2-diisohexadecanoylglycerol (14-methyl-pentadecanoyl, iso-C16) + Glycerol 3-phosphate => CMP + proton + Phosphatidylglycerophosphate (14-methylpentadecanoyl, iso-C16) in the cytosol. isohexadecanoyl-CDPdiacylglycerolsn-glycerol-3-phosphate 3-phosphatidyltransferase (EC 2.7.8.5), encoded by QZ34_RS03115 or pgsA [WP_002220475.1] or QZ34_RS07295.
- Water + Phosphatidylglycerophosphate (14-methylpentadecanoyl, iso-C16) => Phosphatidylglycerol (14-methylpentadecanoyl, iso-C16) + hydrogenphosphate in the cytosol. isohexadecanoyl-Phosphatidylglycerophosphate phosphohydrolase (EC 3.1.3.27), encoded by (pgpA [WP_002208663.1] or QZ34_RS13270) or (pgpB [WP_002210617.1] or QZ34_RS01630).
- CDP-1,2-diisohexadecanoylglycerol (14-methyl-pentadecanoyl, iso-C16) + L-serine => CMP + proton + Phosphatidylserine (14-methyl-pentadecanoyl, iso-C16) in the cytosol. isohexadecanoyl-CDPdiacylglycerol-serine O-phosphatidyltransferase (EC 2.7.8.8), encoded by QZ34_RS16430.
- proton + Phosphatidylserine (14-methyl-pentadecanoyl, iso-C16) => Carbon dioxide + Phosphatidylethanolamine (14-methyl-pentadecanoyl, iso-C16) in the cytosol. isohexadecanoyl-phosphatidylserine decarboxylase (EC 4.1.1.65), encoded by QZ34_RS16640.
- Glycerol 3-phosphate + fa11coa, Iso-C17:0 CoA Isoheptadecanoyl-CoA => 1-isoheptadecanoyl-sn-glycerol 3-phosphate (15-methyl-hexadecanoyl, iso-C17) + Coenzyme A in the cytosol. isoheptadecanoyl-glycerol-3-phosphate O-acyltransferase (EC 2.3.1.15), encoded by (plsY [WP_002217581.1] or QZ34_RS14715) or (QZ34_RS02660 and QZ34_RS10770).
- 1-isoheptadecanoyl-sn-glycerol 3-phosphate (15-methyl-hexadecanoyl, iso-C17) + fa11coa, Iso-C17:0 CoA Isoheptadecanoyl-CoA => Coenzyme A + 1,2-diisoheptadecanoyl-sn-glycerol 3-phosphate (15-methyl-hexadecanoyl, iso-C17) in the cytosol. isoheptadecanoyl-1-acylglycerol-3-phosphate O-acyltransferase (EC 2.3.1.51), encoded by QZ34_RS07305 or EL213_RS15000 [WP_002209768.1] or WP_002212177.1 or QZ34_RS08640.
- CTP + proton + 1,2-diisoheptadecanoyl-sn-glycerol 3-phosphate (15-methyl-hexadecanoyl, iso-C17) => CDP-1,2-diisoheptadecanoylglycerol (15-methyl-hexadecanoyl, iso-C17) + Diphosphate in the cytosol. isoheptadecanoyl-phosphatidate cytidylyltransferase (EC 2.7.7.41), encoded by WP_002212137.1 or QZ34_RS04320 or WP_002209769.1 or QZ34_RS07300.
- CDP-1,2-diisoheptadecanoylglycerol (15-methyl-hexadecanoyl, iso-C17) + Glycerol 3-phosphate => CMP + proton + Phosphatidylglycerophosphate (15-methyl-hexadecanoyl, iso-C17) in the cytosol. isoheptadecanoyl-CDPdiacylglycerolsn-glycerol-3-phosphate 3-phosphatidyltransferase (EC 2.7.8.5), encoded by QZ34_RS03115 or QZ34_RS07295 or pgsA [WP_002220475.1].
- Water + Phosphatidylglycerophosphate (15-methyl-hexadecanoyl, iso-C17) => Phosphatidylglycerol (15-methyl-hexadecanoyl, iso-C17) + hydrogenphosphate in the cytosol. isoheptadecanoyl-Phosphatidylglycerophosphate phosphohydrolase (EC 3.1.3.27), encoded by (QZ34_RS13270 or pgpA [WP_002208663.1]) or (QZ34_RS01630 or pgpB [WP_002210617.1]).
- CDP-1,2-diisoheptadecanoylglycerol (15-methyl-hexadecanoyl, iso-C17) + L-serine => CMP + proton + Phosphatidylserine (15-methyl-hexadecanoyl, iso-C17) in the cytosol. isoheptadecanoyl-CDPdiacylglycerol-serine O-phosphatidyltransferase (EC 2.7.8.8), encoded by QZ34_RS16430.
- proton + Phosphatidylserine (15-methyl-hexadecanoyl, iso-C17) => Carbon dioxide + Phosphatidylethanolamine (15-methyl-hexadecanoyl, iso-C17) in the cytosol. isoheptadecanoyl-phosphatidylserine decarboxylase (EC 4.1.1.65), encoded by QZ34_RS16640.
- Glycerol 3-phosphate + Nicotinamide adenine dinucleotide phosphate => Dihydroxyacetone phosphate + proton + Nicotinamide adenine dinucleotide phosphate - reduced in the cytosol. glycerol-3-phosphate dehydrogenase (NADP) (EC 1.1.1.94), encoded by QZ34_RS09895 or QZ34_RS09895.
- Glycerol 3-phosphate + Ubiquinone-8 => Dihydroxyacetone phosphate + Ubiquinol-8 in the cytosol. glycerol-3-phosphate dehydrogenase (ubiquinone-8) (EC 1.1.99.5), encoded by WP_038822920.1.
- Glycerol 3-phosphate + Menaquinone 8 => Dihydroxyacetone phosphate + Menaquinol 8 in the cytosol. glycerol-3-phosphate dehydrogenase (menaquinone-8) (EC 1.1.99.5), encoded by QZ34_RS08740 or (QZ34_RS19185 and (WP_012304726.1 or QZ34_RS19180)).
- 2-Demethylmenaquinone 8 + Glycerol 3-phosphate => 2-Demethylmenaquinol 8 + Dihydroxyacetone phosphate in the cytosol. glycerol-3-phosphate dehydrogenase (demethylmenaquinone-8) (EC 1.1.99.5), encoded by QZ34_RS08740 or ((WP_012304726.1 or QZ34_RS19180) and QZ34_RS19185).
- Flavin adenine dinucleotide oxidized + Glycerol 3-phosphate => Dihydroxyacetone phosphate + Flavin adenine dinucleotide reduced in the cytosol. glycerol 3 phosphate dehydrogenase FAD irreversible, encoded by (WP_012304726.1 or QZ34_RS19180) or QZ34_RS08740 or QZ34_RS19185 or WP_038822920.1.
- Glycerophosphodiester + Water <=> Glycerol 3-phosphate + proton + alcohol in the cytosol. Glycerophosphodiester glycerophosphohydrolase, encoded by EL213_RS10275 [WP_002211229.1] or WP_032466135.1.
- CDP-1,2-ditetradecanoylglycerol + L-serine => CMP + proton + phosphatidylserine (ditetradecanoyl, n-C14:0) in the cytosol. Phosphatidylserine syntase (n-C14:0) (EC 2.7.8.8), encoded by QZ34_RS16430.
- proton + phosphatidylserine (ditetradecanoyl, n-C14:0) => Carbon dioxide + phosphatidylethanolamine (ditetradecanoyl, n-C14:0) in the cytosol. Phosphatidylserine decarboxylase (n-C14:0) (EC 4.1.1.65), encoded by QZ34_RS16640.
- N-Acyl-L-amino acid + Water <=> R total + proton + L-2-Amino acid in the cytosol. N-Acyl-L-amino-acid amidohydrolase, encoded by dapE [WP_002208549.1].
- ATP + Coenzyme A + Pimelate => AMP + Pimeloyl-CoA + Diphosphate in the cytosol. 6-carboxyhexanoate-CoA ligase (EC 6.2.1.14), no gene assigned.
- choline phosphate(1-) + CTP + proton => CDPcholine + Diphosphate in the cytosol. Choline Phosphate Cytididyltransferase (EC 2.7.7.15), encoded by WP_071990521.1.
- CTP + proton + N-Trimethyl-2-aminoethylphosphonate => CMP-N-trimethyl-2-aminoethylphosphonate + Diphosphate in the cytosol. Choline-Phosphate Cytidylyltransferase (EC 2.7.7.15), encoded by WP_071990521.1.
- 1,2-Diacyl-sn-glycerol (didodecanoyl, n-C12:0) + ATP => ADP + proton + 1,2-didodecanoyl-sn-glycerol 3-phosphate in the cytosol. diacylglycerol kinase (n-C12:0) (EC 2.7.1.107), encoded by EL213_RS18895 [WP_002209089.1] or QZ34_RS14720.
- 1,2-Diacyl-sn-glycerol (ditetradecanoyl, n-C14:0) + ATP => ADP + proton + 1,2-ditetradecanoyl-sn-glycerol 3-phosphate in the cytosol. diacylglycerol kinase (n-C14:0) (EC 2.7.1.107), encoded by EL213_RS18895 [WP_002209089.1] or QZ34_RS14720.
- 1,2-Diacyl-sn-glycerol (ditetradec-7-enoyl, n-C14:1) + ATP => ADP + proton + 1,2-ditetradec-7-enoyl-sn-glycerol 3-phosphate in the cytosol. diacylglycerol kinase (n-C14:1) (EC 2.7.1.107), encoded by EL213_RS18895 [WP_002209089.1] or QZ34_RS14720.
- 1,2-Diacyl-sn-glycerol (dihexadecanoyl, n-C16:0) + ATP => ADP + proton + 1,2-dihexadecanoyl-sn-glycerol 3-phosphate in the cytosol. diacylglycerol kinase (n-C16:0) (EC 2.7.1.107), encoded by QZ34_RS14720 or EL213_RS18895 [WP_002209089.1].
- 1,2-Diacyl-sn-glycerol (dihexadec-9-enoyl, n-C16:1) + ATP => ADP + proton + 1,2-dihexadec-9-enoyl-sn-glycerol 3-phosphate in the cytosol. diacylglycerol kinase (n-C16:1) (EC 2.7.1.107), encoded by EL213_RS18895 [WP_002209089.1] or QZ34_RS14720.
- 1,2-Diacyl-sn-glycerol (dioctadecanoyl, n-C18:0) + ATP => ADP + proton + 1,2-dioctadecanoyl-sn-glycerol 3-phosphate in the cytosol. diacylglycerol kinase (n-C18:0) (EC 2.7.1.107), encoded by QZ34_RS14720 or EL213_RS18895 [WP_002209089.1].
- 1,2-Diacyl-sn-glycerol (dioctadec-11-enoyl, n-C18:1) + ATP => ADP + proton + 1,2-dioctadec-11-enoyl-sn-glycerol 3-phosphate in the cytosol. diacylglycerol kinase (n-C18:1) (EC 2.7.1.107), encoded by EL213_RS18895 [WP_002209089.1] or QZ34_RS14720.
- (2-Aminoethyl)phosphonate + CTP + proton => CMP-2-aminoethylphosphonate + Diphosphate in the cytosol. Ethanolamine-Phosphate Cytidylyltransferase (EC 2.7.7.14), encoded by QZ34_RS05185.
- Glycerol 1,2-cyclic phosphate + Water <=> DL-Glyceryl 1-phosphate in the cytosol. Glycerol 1,2-cyclic phosphate 2-glycerophosphohydrolase, encoded by EL213_RS10275 [WP_002211229.1] or WP_032466135.1.
- sn-Glycero-3-phosphocholine + Water => Choline + Glycerol 3-phosphate + proton in the cytosol. Glycerophosphodiester Phosphodiesterase (Glycerophosphocholine) (EC 3.1.4.2, 3.1.4.46), encoded by (QZ34_RS03865 or WP_011192402.1 or QZ34_RS03840 or glpQ [WP_002211490.1] or QZ34_RS07595 or QZ34_RS13745 or ugpQ [WP_011191534.1]) or QZ34_RS19195 or (EL213_RS10275 [WP_002211229.1] or WP_032466135.1).
- Choline + Nicotinamide adenine dinucleotide phosphate <=> betaine aldehyde + proton + Nicotinamide adenine dinucleotide phosphate - reduced in the cytosol. Choline dehydrogenase (NADP), encoded by WP_032466505.1 or WP_038822770.1 or QZ34_RS17665.
- cholesterol + Phosphatidylcholine => lysophosphatidylcholine + cholesterol ester in the cytosol. Phosphatidylcholine:Sterol O-Acyltransferase (EC 2.3.1.43), encoded by QZ34_RS10165 or bioF [WP_024063416.1].
- 2-Acyl-Sn-Glycero-3-Phosphocholine <=> lysophosphatidylcholine in the cytosol. Lysolecithin 2,3-acylmutase, encoded by QZ34_RS11060 or glmM [WP_002210189.1].
- 1,2-Dianteisoheptadecanoyl-sn-glycerol + ATP => ADP + proton + 1,2-dianteisoheptadecanoyl-sn-glycerol 3-phosphate (14-methyl-hexadecanoyl, anteiso-C17) in the cytosol. anteisoheptadecanoyl-Diacylglycerol kinase (EC 2.7.1.107), encoded by EL213_RS18895 [WP_002209089.1] or QZ34_RS14720.
- 1,2-Dianteisopentadecanoyl-sn-glycerol + ATP => ADP + proton + 1,2-dianteisopentadecanoyl-sn-glycerol 3-phosphate (12-methyl-tetradecanoyl, anteiso-C15) in the cytosol. anteisopentadecanoyl-Diacylglycerol kinase (EC 2.7.1.107), encoded by QZ34_RS14720 or EL213_RS18895 [WP_002209089.1].
- 1,2-Diisoheptadecanoyl-sn-glycerol + ATP => ADP + proton + 1,2-diisoheptadecanoyl-sn-glycerol 3-phosphate (15-methyl-hexadecanoyl, iso-C17) in the cytosol. isoheptadecanoyl-Diacylglycerol kinase (EC 2.7.1.107), encoded by EL213_RS18895 [WP_002209089.1] or QZ34_RS14720.
- 1,2-Diisohexadecanoyl-sn-glycerol + ATP => ADP + proton + 1,2-diisohexadecanoyl-sn-glycerol 3-phosphate (14-methyl-pentadecanoyl, iso-C16) in the cytosol. isohexadecanoyl-Diacylglycerol kinase (EC 2.7.1.107), encoded by EL213_RS18895 [WP_002209089.1] or QZ34_RS14720.
- 1,2-Diisopentadecanoyl-sn-glycerol + ATP => ADP + proton + 1,2-diisopentadecanoyl-sn-glycerol 3-phosphate (13-methyl-tetradecanoyl, iso-C15) in the cytosol. isopentadecanoyl-Diacylglycerol kinase (EC 2.7.1.107), encoded by QZ34_RS14720 or EL213_RS18895 [WP_002209089.1].
- 1,2-Diisotetradecanoyl-sn-glycerol + ATP => ADP + proton + 1,2-diisotetradecanoyl-sn-glycerol 3-phosphate (12-methyl-tridecanoyl, iso-C14) in the cytosol. isotetradecanoyl-Diacylglycerol kinase (EC 2.7.1.107), encoded by EL213_RS18895 [WP_002209089.1] or QZ34_RS14720.
- 1-Acyl-sn-glycero-3-phosphoethanolamine (n-C12:0) + Water => laurate + sn-Glycero-3-phosphoethanolamine + proton in the cytosol. Lysophospholipase L1 (2-acylglycerophosphoethanolamine, n-C12:0) (EC 3.1.1.5), encoded by pldB [WP_002211487.1] or QZ34_RS19210.
- sn-Glycero-3-phosphoethanolamine + Water => Ethanolamine + Glycerol 3-phosphate + proton in the cytosol. Glycerophosphodiester phosphodiesterase (Glycerophosphoethanolamine) (EC 3.1.4.46), encoded by (QZ34_RS03865 or WP_011192402.1 or QZ34_RS03840 or QZ34_RS07595 or glpQ [WP_002211490.1] or QZ34_RS13745 or ugpQ [WP_011191534.1]) or QZ34_RS19195 or (WP_032466135.1 or EL213_RS10275 [WP_002211229.1]).
- 1-Acyl-sn-glycero-3-phosphoethanolamine (n-C14:0) + Water => sn-Glycero-3-phosphoethanolamine + proton + tetradecanoate (n-C14:0) in the cytosol. Lysophospholipase L1 (2-acylglycerophosphoethanolamine, n-C14:0) (EC 3.1.1.5), encoded by pldB [WP_002211487.1] or QZ34_RS19210.
- 1-Acyl-sn-glycero-3-phosphoethanolamine (n-C14:1) + Water => sn-Glycero-3-phosphoethanolamine + proton + tetradecenoate (n-C14:1) in the cytosol. Lysophospholipase L1 (2-acylglycerophosphoethanolamine, n-C14:1) (EC 3.1.1.5), encoded by QZ34_RS19210 or pldB [WP_002211487.1].
- 1-Acyl-sn-glycero-3-phosphoethanolamine (n-C16:0) + Water => sn-Glycero-3-phosphoethanolamine + proton + Hexadecanoate (n-C16:0) in the cytosol. Lysophospholipase L1 (2-acylglycerophosphoethanolamine, n-C16:0) (EC 3.1.1.5), encoded by pldB [WP_002211487.1] or QZ34_RS19210.
- 1-Acyl-sn-glycero-3-phosphoethanolamine (n-C16:1) + Water => sn-Glycero-3-phosphoethanolamine + proton + Hexadecenoate (n-C16:1) in the cytosol. Lysophospholipase L1 (2-acylglycerophosphoethanolamine, n-C16:1) (EC 3.1.1.5), encoded by pldB [WP_002211487.1] or QZ34_RS19210.
- 1-Acyl-sn-glycero-3-phosphoethanolamine (n-C18:0) + Water => sn-Glycero-3-phosphoethanolamine + proton + octadecanoate (n-C18:0) in the cytosol. Lysophospholipase L1 (2-acylglycerophosphoethanolamine, n-C18:0) (EC 3.1.1.5), encoded by pldB [WP_002211487.1] or QZ34_RS19210.
- 1-Acyl-sn-glycero-3-phosphoethanolamine (n-C18:1) + Water => sn-Glycero-3-phosphoethanolamine + proton + octadecenoate (n-C18:1) in the cytosol. Lysophospholipase L1 (2-acylglycerophosphoethanolamine, n-C18:1) (EC 3.1.1.5), encoded by pldB [WP_002211487.1] or QZ34_RS19210.
- 1-Acyl-sn-glycero-3-phosphoglycerol (n-C12:0) + Water => laurate + Glycerophosphoglycerol + proton in the cytosol. Lysophospholipase L1 (2-acylglycerophosphoglycerol, n-C12:0) (EC 3.1.1.5), encoded by pldB [WP_002211487.1] or QZ34_RS19210.
- Glycerophosphoglycerol + Water => Glycerol 3-phosphate + Glycerol + proton in the cytosol. Glycerophosphodiester phosphodiesterase (Glycerophosphoglycerol) (EC 3.1.4.46), encoded by (QZ34_RS07595 or glpQ [WP_002211490.1] or WP_011192402.1 or QZ34_RS03840 or QZ34_RS03865 or ugpQ [WP_011191534.1] or QZ34_RS13745) or QZ34_RS19195.
- 1-Acyl-sn-glycero-3-phosphoglycerol (n-C14:0) + Water => Glycerophosphoglycerol + proton + tetradecanoate (n-C14:0) in the cytosol. Lysophospholipase L1 (2-acylglycerophosphoglycerol, n-C14:0) (EC 3.1.1.5), encoded by QZ34_RS19210 or pldB [WP_002211487.1].
- 1-Acyl-sn-glycero-3-phosphoglycerol (n-C14:1) + Water => Glycerophosphoglycerol + proton + tetradecenoate (n-C14:1) in the cytosol. Lysophospholipase L1 (2-acylglycerophosphoglycerol, n-C14:1) (EC 3.1.1.5), encoded by pldB [WP_002211487.1] or QZ34_RS19210.
- 1-Acyl-sn-glycero-3-phosphoglycerol (n-C16:0) + Water => Glycerophosphoglycerol + proton + Hexadecanoate (n-C16:0) in the cytosol. Lysophospholipase L1 (2-acylglycerophosphoglycerol, n-C16:0) (EC 3.1.1.5), encoded by pldB [WP_002211487.1] or QZ34_RS19210.
- 1-Acyl-sn-glycero-3-phosphoglycerol (n-C16:1) + Water => Glycerophosphoglycerol + proton + Hexadecenoate (n-C16:1) in the cytosol. Lysophospholipase L1 (2-acylglycerophosphoglycerol, n-C16:1) (EC 3.1.1.5), encoded by pldB [WP_002211487.1] or QZ34_RS19210.
- 1-Acyl-sn-glycero-3-phosphoglycerol (n-C18:0) + Water => Glycerophosphoglycerol + proton + octadecanoate (n-C18:0) in the cytosol. Lysophospholipase L1 (2-acylglycerophosphoglycerol, n-C18:0) (EC 3.1.1.5), encoded by pldB [WP_002211487.1] or QZ34_RS19210.
- 1-Acyl-sn-glycero-3-phosphoglycerol (n-C18:1) + Water => Glycerophosphoglycerol + proton + octadecenoate (n-C18:1) in the cytosol. Lysophospholipase L1 (2-acylglycerophosphoglycerol, n-C18:1) (EC 3.1.1.5), encoded by QZ34_RS19210 or pldB [WP_002211487.1].
- 2-dodecanoyl-sn-glycerol 3-phosphate + Water => laurate + Glycerol 3-phosphate + 2 proton in the cytosol. Lysophospholipase L2 (2-acylglycerophosphotidate, n-C12:0) (EC 3.1.1.5), encoded by pldB [WP_002211487.1] or QZ34_RS19210.
- 2-tetradecanoyl-sn-glycerol 3-phosphate + Water => Glycerol 3-phosphate + 2 proton + tetradecanoate (n-C14:0) in the cytosol. Lysophospholipase L2 (2-acylglycerophosphotidate, n-C14:0) (EC 3.1.1.5), encoded by pldB [WP_002211487.1] or QZ34_RS19210.
- 2-tetradec-7-enoyl-sn-glycerol 3-phosphate + Water => Glycerol 3-phosphate + 2 proton + tetradecenoate (n-C14:1) in the cytosol. Lysophospholipase L2 (2-acylglycerophosphotidate, n-C14:1) (EC 3.1.1.5), encoded by pldB [WP_002211487.1] or QZ34_RS19210.
- 2-hexadecanoyl-sn-glycerol 3-phosphate + Water => Glycerol 3-phosphate + 2 proton + Hexadecanoate (n-C16:0) in the cytosol. Lysophospholipase L2 (2-acylglycerophosphotidate, n-C16:0) (EC 3.1.1.5), encoded by pldB [WP_002211487.1] or QZ34_RS19210.
- 2-hexadec-9-enoyl-sn-glycerol 3-phosphate + Water => Glycerol 3-phosphate + 2 proton + Hexadecenoate (n-C16:1) in the cytosol. Lysophospholipase L2 (2-acylglycerophosphotidate, n-C16:1) (EC 3.1.1.5), encoded by QZ34_RS19210 or pldB [WP_002211487.1].
- 2-octadecanoyl-sn-glycerol 3-phosphate + Water => Glycerol 3-phosphate + 2 proton + octadecanoate (n-C18:0) in the cytosol. Lysophospholipase L2 (2-acylglycerophosphotidate, n-C18:0) (EC 3.1.1.5), encoded by QZ34_RS19210 or pldB [WP_002211487.1].
- 2-octadec-11-enoyl-sn-glycerol 3-phosphate + Water => Glycerol 3-phosphate + 2 proton + octadecenoate (n-C18:1) in the cytosol. Lysophospholipase L2 (2-acylglycerophosphotidate, n-C18:1) (EC 3.1.1.5), encoded by QZ34_RS19210 or pldB [WP_002211487.1].
- 2-Acyl-sn-glycero-3-phosphoethanolamine (n-C12:0) + Water => laurate + sn-Glycero-3-phosphoethanolamine + proton in the cytosol. Lysophospholipase L2 (2-acylglycerophosphoethanolamine, n-C12:0) (EC 3.1.1.5), encoded by pldB [WP_002211487.1] or QZ34_RS19210.
- 2-Acyl-sn-glycero-3-phosphoethanolamine (n-C14:0) + Water => sn-Glycero-3-phosphoethanolamine + proton + tetradecanoate (n-C14:0) in the cytosol. Lysophospholipase L2 (2-acylglycerophosphoethanolamine, n-C14:0) (EC 3.1.1.5), encoded by QZ34_RS19210 or pldB [WP_002211487.1].
- 2-Acyl-sn-glycero-3-phosphoethanolamine (n-C14:1) + Water => sn-Glycero-3-phosphoethanolamine + proton + tetradecenoate (n-C14:1) in the cytosol. Lysophospholipase L2 (2-acylglycerophosphoethanolamine, n-C14:1) (EC 3.1.1.5), encoded by pldB [WP_002211487.1] or QZ34_RS19210.
- 2-Acyl-sn-glycero-3-phosphoethanolamine (n-C16:0) + Water => sn-Glycero-3-phosphoethanolamine + proton + Hexadecanoate (n-C16:0) in the cytosol. Lysophospholipase L2 (2-acylglycerophosphoethanolamine, n-C16:0) (EC 3.1.1.5), encoded by pldB [WP_002211487.1] or QZ34_RS19210.
- 2-Acyl-sn-glycero-3-phosphoethanolamine (n-C16:1) + Water => sn-Glycero-3-phosphoethanolamine + proton + Hexadecenoate (n-C16:1) in the cytosol. Lysophospholipase L2 (2-acylglycerophosphoethanolamine, n-C16:1) (EC 3.1.1.5), encoded by QZ34_RS19210 or pldB [WP_002211487.1].
- 2-Acyl-sn-glycero-3-phosphoethanolamine (n-C18:0) + Water => sn-Glycero-3-phosphoethanolamine + proton + octadecanoate (n-C18:0) in the cytosol. Lysophospholipase L2 (2-acylglycerophosphoethanolamine, n-C18:0) (EC 3.1.1.5), encoded by QZ34_RS19210 or pldB [WP_002211487.1].
- 2-Acyl-sn-glycero-3-phosphoethanolamine (n-C18:1) + Water => sn-Glycero-3-phosphoethanolamine + proton + octadecenoate (n-C18:1) in the cytosol. Lysophospholipase L2 (2-acylglycerophosphoethanolamine, n-C18:1) (EC 3.1.1.5), encoded by QZ34_RS19210 or pldB [WP_002211487.1].
- 2-Acyl-sn-glycero-3-phosphoglycerol (n-C12:0) + Water => laurate + Glycerophosphoglycerol + proton in the cytosol. Lysophospholipase L2 (2-acylglycerophosphoglycerol, n-C12:0) (EC 3.1.1.5), encoded by QZ34_RS19210 or pldB [WP_002211487.1].
- 2-Acyl-sn-glycero-3-phosphoglycerol (n-C14:0) + Water => Glycerophosphoglycerol + proton + tetradecanoate (n-C14:0) in the cytosol. Lysophospholipase L2 (2-acylglycerophosphoglycerol, n-C14:0) (EC 3.1.1.5), encoded by pldB [WP_002211487.1] or QZ34_RS19210.
- 2-Acyl-sn-glycero-3-phosphoglycerol (n-C14:1) + Water => Glycerophosphoglycerol + proton + tetradecenoate (n-C14:1) in the cytosol. Lysophospholipase L2 (2-acylglycerophosphoglycerol, n-C14:1) (EC 3.1.1.5), encoded by QZ34_RS19210 or pldB [WP_002211487.1].
- 2-Acyl-sn-glycero-3-phosphoglycerol (n-C16:0) + Water => Glycerophosphoglycerol + proton + Hexadecanoate (n-C16:0) in the cytosol. Lysophospholipase L2 (2-acylglycerophosphoglycerol, n-C16:0) (EC 3.1.1.5), encoded by QZ34_RS19210 or pldB [WP_002211487.1].
- 2-Acyl-sn-glycero-3-phosphoglycerol (n-C16:1) + Water => Glycerophosphoglycerol + proton + Hexadecenoate (n-C16:1) in the cytosol. Lysophospholipase L2 (2-acylglycerophosphoglycerol, n-C16:1) (EC 3.1.1.5), encoded by QZ34_RS19210 or pldB [WP_002211487.1].
- 2-Acyl-sn-glycero-3-phosphoglycerol (n-C18:0) + Water => Glycerophosphoglycerol + proton + octadecanoate (n-C18:0) in the cytosol. Lysophospholipase L2 (2-acylglycerophosphoglycerol, n-C18:0) (EC 3.1.1.5), encoded by pldB [WP_002211487.1] or QZ34_RS19210.
- 2-Acyl-sn-glycero-3-phosphoglycerol (n-C18:1) + Water => Glycerophosphoglycerol + proton + octadecenoate (n-C18:1) in the cytosol. Lysophospholipase L2 (2-acylglycerophosphoglycerol, n-C18:1) (EC 3.1.1.5), encoded by QZ34_RS19210 or pldB [WP_002211487.1].
- Water + Serine phosphoethanolamine <=> O-phosphonatoethanaminium(1-) + proton + L-serine in the cytosol. Serine-phosphoethanolamine ethanolaminephosphohydrolase, encoded by QZ34_RS14010 or WP_038823039.1 or QZ34_RS08670.
- CTP + O-phosphonatoethanaminium(1-) + proton => CDP-ethanolamine(1-) + Diphosphate in the cytosol. Phosphoethanolamine Cytidyltransferase (EC 2.7.7.14), encoded by QZ34_RS05185.
- 1-alkyl 2-acylglycerol + CDP-ethanolamine(1-) + proton => 1-alkyl 2-acylglycerol 3-phosphoethanolamine + CMP + Water in the cytosol. Alkyl Acylglycerol Phosphoethanolamine Transferase, encoded by QZ34_RS06200 or mraY [WP_002210437.1].
- S-Adenosyl-L-methionine + O-phosphonatoethanaminium(1-) <=> N-methylethanolaminium phosphate(1-) + S-Adenosyl-L-homocysteine + proton in the cytosol. S-Adenosyl-L-Methionine:Ethanolamine-Phosphate N-Methyltransferase (EC 2.1.1.103), encoded by WP_011191506.1.
- N-methylethanolaminium phosphate(1-) + CTP + proton <=> CDP-N-methylethanolamine + Diphosphate in the cytosol. CTP:N-methylethanolamine-phosphate cytidylyltransferase, encoded by QZ34_RS08345 or ispD [WP_012105643.1].